One subsystem of SRR22360833_bin.26 (ParkinsonLab/Chicken_microbiome), a genome-scale metabolic model of an organism or community that the file does not name: 15 reactions.
The model file names no subsystems; reactions are grouped by the subsystem or pathway that their identifiers have in BiGG, VMH, KEGG or MetaCyc, so a group may be only a fragment of its pathway.

1. ATP:adenosine 5'-phosphotransferase, EC 2.7.1.20, 2.7.1.74
   ATP + Adenosine → AMP + H+ + ADP  (cytosol)

2. IMP 1,2-hydrolase (decyclizing), EC 2.1.2.3, 3.5.4.10
   H2O + IMP ⇌ FAICAR  (cytosol)

3. IMP:NAD+ oxidoreductase, EC 1.1.1.205
   H2O + NAD + IMP ⇌ H+ + NADH + XMP  (cytosol)

4. Xanthosine-5'-phosphate:ammonia ligase (AMP-forming), EC 6.3.5.2, 6.3.4.1
   ATP + NH3 + XMP → AMP + 3 H+ + PPi + GMP  (cytosol)

5. ATP:GMP phosphotransferase, EC 2.7.4.8
   ATP + H+ + GMP ⇌ ADP + GDP  (cytosol)

6. IMP:L-aspartate ligase (GDP-forming), EC 6.3.4.4
   GTP + L-Aspartate + IMP → 2 H+ + Phosphate + GDP + Adenylosuccinate  (cytosol)

7. N6-(1,2-dicarboxyethyl)AMP AMP-lyase (fumarate-forming), EC 4.3.2.2
   Adenylosuccinate ⇌ AMP + Fumarate  (cytosol)

8. 1-(5'-Phosphoribosyl)-5-amino-4-(N-succinocarboxamide)-imidazole AMP-lyase, EC 4.3.2.2
   SAICAR ⇌ H+ + Fumarate + AICAR  (cytosol)

9. 5-formaminoimidazole-4-carboxamide-1-beta-D-ribofuranosyl 5'-monophosphate synthetase, EC 6.3.4.-, 6.3.4.23
   ATP + Formate + AICAR → ADP + Phosphate + FAICAR  (cytosol)

10. Adenosine:phosphate alpha-D-ribosyltransferase, EC 2.4.2.1
   Phosphate + Adenosine ⇌ Ribose 1-phosphate + Adenine  (cytosol)

11. 5'-Phosphoribosylformylglycinamide:L-glutamine amido-ligase (ADP-forming), EC 6.3.5.3
   ATP + H2O + L-Glutamine + N-Formyl-GAR → H+ + ADP + Phosphate + L-Glutamate + 5'-Phosphoribosylformylglycinamidine  (cytosol)

12. 2-(Formamido)-N1-(5-phosphoribosyl)acetamidine cyclo-ligase (ADP-forming), EC 6.3.3.1
   ATP + 5'-Phosphoribosylformylglycinamidine → H+ + ADP + Phosphate + AIR  (cytosol)

13. 1-(5-Phosphoribosyl)-5-amino-4-carboxyimidazole:L-aspartate ligase (ADP-forming), EC 6.3.2.6
   ATP + L-Aspartate + 5'-Phosphoribosyl-4-carboxy-5-aminoimidazole → H+ + ADP + Phosphate + SAICAR  (cytosol)

14. Ribose-5-phosphate:ammonia ligase (ADP-forming), EC 6.3.4.7
   ATP + NH3 + alpha-D-Ribose 5-phosphate → H+ + ADP + Phosphate + 5-Phosphoribosylamine  (cytosol)

15. 5-Phospho-D-ribosylamine:glycine ligase (ADP-forming), EC 6.3.4.13
   ATP + Glycine + 5-Phosphoribosylamine → H+ + ADP + Phosphate + GAR  (cytosol)

Subsystem: Purine metabolism